Generated by homology with MetaCyc database (JunGeng/Microbiota-D3): ppGpp biosynthesis
Organism: Bacteroides uniformis ATCC 8492
5 reactions and 3 genes.

- ATP + GTP -> AMP + pppGpp in the system. GTP pyrophosphokinase (EC 2.7.6.5), encoded by QWU49_RS15515. Rhea 22089; KEGG R00429.
- pppGpp + H2O -> GTP + diphosphate + H+ in the system. guanosine 3'-diphosphate 5'-triphosphate 3'-diphosphatase (EC 3.1.7.2), encoded by QWU49_RS07920. PMID 365225. Rhea 33056.
- ATP + GDP -> AMP + ppGpp in the system. GDP diphosphokinase;GDP pyrophosphokinase (EC 2.7.6.5), encoded by QWU49_RS07920 or QWU49_RS15515. Rhea 28099.
- ppGpp + H2O -> GDP + diphosphate + H+ in the system. guanosine-3',5'-bis(diphosphate) 3'-diphosphatase (EC 3.1.7.2), encoded by QWU49_RS07920. Rhea 14254; KEGG R00336.
- ATP + GDP -> ADP + GTP in the system. GDP kinase (EC 2.7.4.6), encoded by QWU49_RS08790. Rhea 27687; KEGG R00330.

Genes: QWU49_RS15515, QWU49_RS07920, QWU49_RS08790